One subsystem of m9-EX_glc_e7.44-EX_h2o2_e0.5-oxidative_stress_7minContext_Model (extrevaro/e-merlin), a genome-scale metabolic model of Pseudomonas putida KT2440: 4 reactions and 6 genes.
The model file names no subsystems; reactions are grouped by the subsystem or pathway that their identifiers have in BiGG, VMH, KEGG or MetaCyc, so a group may be only a fragment of its pathway.

1. Ectoine hydrolase
   L Ectoine + H2O -> N alpha AcetylL 2 4 diaminobutyrate  (cytosol)
   Genes: PP_4432

2. N acetyl diamonbutyric acid acylase
   N alpha AcetylL 2 4 diaminobutyrate + H2O -> L-2,4-Diaminobutanoate + Acetate + H+  (cytosol)
   Genes: PP_4423

3. DABA aminotransferase
   L-2,4-Diaminobutanoate + 2-Oxoglutarate + H+ <-> L-Aspartate 4-semialdehyde + L-Glutamate  (cytosol)
   Genes: PP_2800 or PP_4223 or PP_4421

4. L aspartate semialdehyde dehydrogenase  NADP
   L-Aspartate 4-semialdehyde + H2O + NADP+ -> L-Aspartate + 2 H+ + NADPH  (cytosol)
   Genes: PP_4422

Genes: PP_4422, PP_4432, PP_4423, PP_2800, PP_4223, PP_4421

Subsystem: Alternate Carbon and Nitrogen source, Ectoine Metabolism